Path2Models BMID000000141877: Nitrotoluene degradation
Organism: Streptomyces avermitilis (strain ATCC 31267 / DSM 46492 / JCM 5070 / NCIMB 12804 / NRRL 8165 / MA-4680)
1 reaction and 3 genes.
The model assigns no subsystems; reactions are grouped by the KEGG pathway of their KEGG reaction, so a group may be only a fragment of its pathway. Arrows are two-way because the pipeline did not curate directions.

1. R08034, EC 1.12.7.2, 1.12.99.6, 1.2.7.1, 1.2.7.4, 1.2.99.2, 2.1.1.245
   2,4-Diamino-6-nitrotoluene <=> 2,4-Diamino-6-hydroxylaminotoluene  (intracellular)
   Genes: SAVERM_RS10870 [SAV_2068] or SAVERM_RS37825 [SAV_7366] or SAVERM_RS37830 [SAV_7367]